Alanine, aspartate and glutamate metabolism - Salmonella bongori N268-08
KEGG pathway sbz00250
Organism: Salmonella bongori N268-08 (Prokaryotes > Bacteria > Enterobacteria > Salmonella)
Genes are placed on KEGG's reference pathway by orthology. The organism may not use every step.
Class: Metabolism > Amino acid metabolism

## GABA (gamma-Aminobutyrate) shunt (module M00027, partly present)
1) L-Glutamate => 4-Aminobutanoate. Reaction R00261. No gene is listed for this step.
2) 4-Aminobutanoate <=> Succinate semialdehyde. 4-Aminobutanoate + 2-Oxoglutarate <=> Succinate semialdehyde + L-Glutamate (R01648, EC 2.6.1.19). Catalysed by 4-aminobutyrate aminotransferase: A464_3640; 4-aminobutyrate aminotransferase / (S)-3-amino-2-methylpropionate transaminase / 5-aminovalerate transaminase: A464_2813.
3) Succinate semialdehyde => Succinate. Succinate semialdehyde + NAD+ + H2O <=> Succinate + NADH + H+ (R00713, EC 1.2.1.16, 1.2.1.24). Catalysed by succinate-semialdehyde dehydrogenase / glutarate-semialdehyde dehydrogenase: A464_2812, A464_4570; succinate-semialdehyde dehydrogenase: A464_1545. Alternatively: Succinate semialdehyde + NADP+ + H2O <=> Succinate + NADPH + H+ (R00714, EC 1.2.1.16, 1.2.1.79). Catalysed by succinate-semialdehyde dehydrogenase / glutarate-semialdehyde dehydrogenase: A464_2812, A464_4570; succinate-semialdehyde dehydrogenase: A464_1545.

## Further reactions
- L-Glutamate <=> Ammonia + 2-Oxoglutarate. L-Glutamate + NAD+ + H2O <=> 2-Oxoglutarate + Ammonia + NADH + H+ (R00243, EC 1.4.1.3). Catalysed by glutamate dehydrogenase (NAD(P)+): A464_1895.
- L-Glutamate <=> Ammonia + 2-Oxoglutarate. L-Glutamate + NADP+ + H2O <=> 2-Oxoglutarate + Ammonia + NADPH + H+ (R00248, EC 1.4.1.13, 1.4.1.3, 1.4.1.4). Catalysed by glutamate dehydrogenase (NAD(P)+): A464_1895; glutamate dehydrogenase (NADP+): A464_1254; glutamate synthase (NADPH) large chain: A464_3418; glutamate synthase (NADPH) small chain: A464_3419.
- L-Glutamine + 2-Oxoglutarate => L-Glutamate. 2 L-Glutamate + NADP+ <=> L-Glutamine + 2-Oxoglutarate + NADPH + H+ (R00114, EC 1.4.1.13). Catalysed by glutamate synthase (NADPH) large chain: A464_3418; glutamate synthase (NADPH) small chain: A464_3419.
- L-Glutamate => L-Glutamine. ATP + L-Glutamate + Ammonia <=> ADP + Orthophosphate + L-Glutamine (R00253, EC 6.3.1.2). Catalysed by glutamine synthetase: A464_4055.
- L-Glutamine => Ammonia + L-Glutamate. L-Glutamine + H2O <=> L-Glutamate + Ammonia (R00256, EC 3.5.1.2, 6.3.5.5). Catalysed by glutaminase: A464_1546; carbamoyl-phosphate synthase large subunit: A464_55; carbamoyl-phosphate synthase small subunit: A464_54.
- L-Glutamine => Carbamoyl phosphate. 2 ATP + L-Glutamine + HCO3- + H2O <=> 2 ADP + Orthophosphate + L-Glutamate + Carbamoyl phosphate (R00575, EC 6.3.5.5). Catalysed by carbamoyl-phosphate synthase large subunit: A464_55; carbamoyl-phosphate synthase small subunit: A464_54.
- 2-Oxoglutaramate => 2-Oxoglutarate. 2-Oxoglutaramate + H2O <=> 2-Oxoglutarate + Ammonia (R00269, EC 3.5.1.3). Catalysed by omega-amidase: A464_267.
- L-Glutamine => D-Glucosamine 6-phosphate. L-Glutamine + D-Fructose 6-phosphate <=> L-Glutamate + D-Glucosamine 6-phosphate (R00768, EC 2.6.1.16). Catalysed by glutamine---fructose-6-phosphate transaminase (isomerizing): A464_3927.
- L-Glutamine => 5-Phosphoribosylamine. 5-Phosphoribosylamine + Diphosphate + L-Glutamate <=> L-Glutamine + 5-Phospho-alpha-D-ribose 1-diphosphate + H2O (R01072, EC 2.4.2.14). Catalysed by amidophosphoribosyltransferase: A464_2476.
- (S)-1-Pyrroline-5-carboxylate <=> L-Glutamate. (S)-1-Pyrroline-5-carboxylate + NAD+ + 2 H2O <=> L-Glutamate + NADH + H+ (R00707, EC 1.2.1.88). Catalysed by RHH-type transcriptional regulator, proline utilization regulon repressor / proline dehydrogenase / delta 1-pyrroline-5-carboxylate dehydrogenase: A464_1062.
- (S)-1-Pyrroline-5-carboxylate <=> L-Glutamate. (S)-1-Pyrroline-5-carboxylate + NADP+ + 2 H2O <=> L-Glutamate + NADPH + H+ (R00708, EC 1.2.1.88). Catalysed by RHH-type transcriptional regulator, proline utilization regulon repressor / proline dehydrogenase / delta 1-pyrroline-5-carboxylate dehydrogenase: A464_1062.
- L-Alanine <=> Pyruvate. L-Alanine + 2-Oxoglutarate <=> Pyruvate + L-Glutamate (R00258, EC 2.6.1.2). Catalysed by alanine-synthesizing transaminase: A464_2446.
- 2-Oxosuccinamate => Oxaloacetate. 2-Oxosuccinamate + H2O <=> Oxaloacetate + Ammonia (R00348, EC 3.5.1.3). Catalysed by omega-amidase: A464_267.
- L-Aspartate <=> Oxaloacetate. L-Aspartate + 2-Oxoglutarate <=> Oxaloacetate + L-Glutamate (R00355, EC 2.6.1.1). Catalysed by aspartate aminotransferase: A464_926.
- L-Aspartate => Oxaloacetate. L-Aspartate + H2O + Oxygen <=> Oxaloacetate + Ammonia + Hydrogen peroxide (R00357, EC 1.4.3.16). Catalysed by L-aspartate oxidase: A464_2698.
- L-Aspartate => L-Asparagine. ATP + L-Aspartate + Ammonia <=> AMP + Diphosphate + L-Asparagine (R00483, EC 6.3.1.1). Catalysed by aspartate--ammonia ligase: A464_3944.
- L-Asparagine => L-Aspartate. L-Asparagine + H2O <=> L-Aspartate + Ammonia (R00485, EC 3.5.1.1). Catalysed by L-asparaginase: A464_1249, A464_3128, A464_3676.
- L-Aspartate => Fumarate. L-Aspartate <=> Fumarate + Ammonia (R00490, EC 4.3.1.1). Catalysed by aspartate ammonia-lyase: A464_4335.
- L-Aspartate <=> D-Aspartate (R00491, EC 5.1.1.13). Catalysed by aspartate racemase: A464_4556.
- L-Aspartate <=> L-Asparagine. ATP + L-Aspartate + L-Glutamine + H2O <=> AMP + Diphosphate + L-Asparagine + L-Glutamate (R00578, EC 6.3.5.4). Catalysed by asparagine synthase (glutamine-hydrolysing): A464_638.
- L-Aspartate => N6-(1,2-Dicarboxyethyl)-AMP. GTP + IMP + L-Aspartate <=> GDP + Orthophosphate + N6-(1,2-Dicarboxyethyl)-AMP (R01135, EC 6.3.4.4). Catalysed by adenylosuccinate synthase: A464_4371.
- N6-(1,2-Dicarboxyethyl)-AMP => Fumarate. N6-(1,2-Dicarboxyethyl)-AMP <=> Fumarate + AMP (R01083, EC 4.3.2.2). Catalysed by adenylosuccinate lyase: A464_1168.
- L-Aspartate => N-Carbamoyl-L-aspartate. Carbamoyl phosphate + L-Aspartate <=> Orthophosphate + N-Carbamoyl-L-aspartate (R01397, EC 2.1.3.2). Catalysed by aspartate carbamoyltransferase catalytic subunit: A464_4450; aspartate carbamoyltransferase regulatory subunit: A464_4449.
- L-Aspartate => N-(L-Arginino)succinate. ATP + L-Citrulline + L-Aspartate <=> AMP + Diphosphate + N-(L-Arginino)succinate (R01954, EC 6.3.4.5). Catalysed by argininosuccinate synthase: A464_3371.
- N-(L-Arginino)succinate => Fumarate. N-(L-Arginino)succinate <=> Fumarate + L-Arginine (R01086, EC 4.3.2.1). Catalysed by argininosuccinate lyase: A464_4151.
